AGORA2 Staphylococcus aureus subsp aureus 21200: Lysine metabolism
Organism: Staphylococcus aureus subsp aureus 21200
9 reactions and 11 genes.

reaction | equation | compartment | EC | gene rule | PMID
4-hydroxy-tetrahydrodipicolinate synthase | L-Aspartate 4-semialdehyde + Pyruvate ⇌ 4-hydroxy-tetrahydrodipicolinate + H2O + H+ | cytosol | - | 904730.3.261.peg | -
4-hydroxy-tetrahydrodipicolinate reductase | 4-hydroxy-tetrahydrodipicolinate + H+ + NADH ⇌ H2O + NAD+ + 2,3,4,5-Tetrahydrodipicolinate | cytosol | - | 904730.3.262.peg | -
L,L-diaminopimelate aminotransferase (irreversible) | L-glutamate + H2O + H+ + 2,3,4,5-Tetrahydrodipicolinate → LL-2,6-Diaminoheptanedioate + 2-Oxoglutarate | cytosol | - | 904730.3.263.peg | -
diaminopimelate epimerase | LL-2,6-Diaminoheptanedioate ⇌ meso-2,6-Diaminoheptanedioate | cytosol | 5.1.1.7 | SA21200_RS05275 | -
diaminopimelate decarboxylase | meso-2,6-Diaminoheptanedioate + H+ → CO2 + L-lysine | cytosol | 4.1.1.20 | 904730.3.533_21.peg | -
Hydrolysis of Acetyl-Lysine | N2-Acetyl-L-lysine + H2O ⇌ Acetate + L-lysine | cytosol | - | SA21200_RS10725 | -
lysine decarboxylase | H+ + L-lysine → 1,5-Diaminopentane + CO2 | cytosol | 4.1.1.18 | SA21200_RS13740 | -
Acetyl-L,L-diaminopimelate aminotransferase | 2-Oxoglutarate + N6-Acetyl-LL-2,6-diaminoheptanedioate ⇌ N Acetyl L 2 amino 6 oxopimelate + L-glutamate | cytosol | 2.6.1.- | 904730.3.1605.peg or 904730.3.264.peg or 904730.3.703.peg | -
N-acetyl-L,L-diaminopimelate deacetylase irreversible | H2O + N6-Acetyl-LL-2,6-diaminoheptanedioate → LL-2,6-Diaminoheptanedioate + Acetate | cytosol | - | 904730.3.265_18.peg | -

Genes: 904730.3.263.peg, 904730.3.262.peg, 904730.3.261.peg, 904730.3.1605.peg, 904730.3.264.peg, 904730.3.703.peg, SA21200_RS10725, 904730.3.265_18.peg, 904730.3.533_21.peg, SA21200_RS05275, SA21200_RS13740